The Consensus Genome-Scale Metabolic Model of Yeast (hongzhonglu/digital_cell_course): Transport [c, ce]
Organism: Saccharomyces cerevisiae S288C
33 reactions and 7 genes.

- ergosterol [cell envelope] ⇌ ergosterol [cytoplasm]. ergosterol transport, encoded by PDR11 [YIL013C] or AUS1 [YOR011W]. PMID 17434796. MetaNetX MNXR97950.
- fecosterol [cell envelope] ⇌ fecosterol [cytoplasm]. fecosterol transport, encoded by PDR11 [YIL013C] or AUS1 [YOR011W]. PMID 17434796. MetaNetX MNXR99529.
- (1->3)-beta-D-glucan [cell envelope] ⇌ (1->3)-beta-D-glucan [cytoplasm]. (1->3)-beta-D-glucan transport, no gene assigned.
- choline [cell envelope] ⇌ choline [cytoplasm]. choline transport, encoded by HNM1 [YGL077C] or PNS1 [YOR161C]. MetaNetX MNXR96693.
- zymosterol [cell envelope] ⇌ zymosterol [cytoplasm]. zymosterol transport, encoded by PDR11 [YIL013C] or AUS1 [YOR011W]. MetaNetX MNXR105285.
- ATP [cytoplasm] ⇌ ATP [cell envelope]. ATP transport, cytoplasm-cell envelope, no gene assigned. MetaNetX MNXR96140.
- ADP [cytoplasm] ⇌ ADP [cell envelope]. ADP transport, cytoplasm-cell envelope, no gene assigned. MetaNetX MNXR95484.
- H+ [cytoplasm] ⇌ H+ [cell envelope]. H+ transport, cytoplasm-cell envelope, no gene assigned. MetaNetX MNXR100765.
- phosphate [cytoplasm] ⇌ phosphate [cell envelope]. phosphate transport, cytoplasm-cell envelope, encoded by PHO87 [YCR037C] or PHO90 [YJL198W] or PHO84 [YML123C]. MetaNetX MNXR102871.
- palmitate [cell envelope] ⇌ palmitate [cytoplasm]. palmitate transport, cell envelope-cytoplasm, no gene assigned. MetaNetX MNXR99101.
- palmitoleate [cell envelope] ⇌ palmitoleate [cytoplasm]. palmitoleate transport, cell envelope-cytoplasm, no gene assigned.
- stearate [cell envelope] ⇌ stearate [cytoplasm]. stearate transport, cell envelope-cytoplasm, no gene assigned. MetaNetX MNXR99109.
- oleate [cell envelope] ⇌ oleate [cytoplasm]. oleate transport, cell envelope-cytoplasm, no gene assigned. MetaNetX MNXR99110.
- icosanoyl-CoA [cell envelope] ⇌ icosanoyl-CoA [cytoplasm]. icosanoyl-CoA transport, cell envelope-cytoplasm, no gene assigned.
- docosanoyl-CoA [cell envelope] ⇌ docosanoyl-CoA [cytoplasm]. docosanoyl-CoA transport, cell envelope-cytoplasm, no gene assigned.
- tetracosanoyl-CoA [cell envelope] ⇌ tetracosanoyl-CoA [cytoplasm]. tetracosanoyl-CoA transport, cell envelope-cytoplasm, no gene assigned. MetaNetX MNXR137463.
- hexacosanoyl-CoA [cell envelope] ⇌ hexacosanoyl-CoA [cytoplasm]. hexacosanoyl-CoA transport, cell envelope-cytoplasm, no gene assigned. MetaNetX MNXR124347.
- 1-phosphatidyl-1D-myo-inositol 4,5-bisphosphate (1-16:0, 2-16:1) [cell envelope] ⇌ 1-phosphatidyl-1D-myo-inositol 4,5-bisphosphate (1-16:0, 2-16:1) [cytoplasm]. 1-phosphatidyl-1D-myo-inositol 4,5-bisphosphate (1-16:0, 2-16:1) transport, cell envelope-cytoplasm, no gene assigned.
- 1-phosphatidyl-1D-myo-inositol 4,5-bisphosphate (1-16:1, 2-16:1) [cell envelope] ⇌ 1-phosphatidyl-1D-myo-inositol 4,5-bisphosphate (1-16:1, 2-16:1) [cytoplasm]. 1-phosphatidyl-1D-myo-inositol 4,5-bisphosphate (1-16:1, 2-16:1) transport, cell envelope-cytoplasm, no gene assigned.
- 1-phosphatidyl-1D-myo-inositol 4,5-bisphosphate (1-18:0, 2-16:1) [cell envelope] ⇌ 1-phosphatidyl-1D-myo-inositol 4,5-bisphosphate (1-18:0, 2-16:1) [cytoplasm]. 1-phosphatidyl-1D-myo-inositol 4,5-bisphosphate (1-18:0, 2-16:1) transport, cell envelope-cytoplasm, no gene assigned.
- 1-phosphatidyl-1D-myo-inositol 4,5-bisphosphate (1-18:1, 2-16:1) [cell envelope] ⇌ 1-phosphatidyl-1D-myo-inositol 4,5-bisphosphate (1-18:1, 2-16:1) [cytoplasm]. 1-phosphatidyl-1D-myo-inositol 4,5-bisphosphate (1-18:1, 2-16:1) transport, cell envelope-cytoplasm, no gene assigned.
- 1-phosphatidyl-1D-myo-inositol 4,5-bisphosphate (1-16:0, 2-18:1) [cell envelope] ⇌ 1-phosphatidyl-1D-myo-inositol 4,5-bisphosphate (1-16:0, 2-18:1) [cytoplasm]. 1-phosphatidyl-1D-myo-inositol 4,5-bisphosphate (1-16:0, 2-18:1) transport, cell envelope-cytoplasm, no gene assigned.
- 1-phosphatidyl-1D-myo-inositol 4,5-bisphosphate (1-16:1, 2-18:1) [cell envelope] ⇌ 1-phosphatidyl-1D-myo-inositol 4,5-bisphosphate (1-16:1, 2-18:1) [cytoplasm]. 1-phosphatidyl-1D-myo-inositol 4,5-bisphosphate (1-16:1, 2-18:1) transport, cell envelope-cytoplasm, no gene assigned.
- 1-phosphatidyl-1D-myo-inositol 4,5-bisphosphate (1-18:0, 2-18:1) [cell envelope] ⇌ 1-phosphatidyl-1D-myo-inositol 4,5-bisphosphate (1-18:0, 2-18:1) [cytoplasm]. 1-phosphatidyl-1D-myo-inositol 4,5-bisphosphate (1-18:0, 2-18:1) transport, cell envelope-cytoplasm, no gene assigned.
- 1-phosphatidyl-1D-myo-inositol 4,5-bisphosphate (1-18:1, 2-18:1) [cell envelope] ⇌ 1-phosphatidyl-1D-myo-inositol 4,5-bisphosphate (1-18:1, 2-18:1) [cytoplasm]. 1-phosphatidyl-1D-myo-inositol 4,5-bisphosphate (1-18:1, 2-18:1) transport, cell envelope-cytoplasm, no gene assigned.
- 1-phosphatidyl-1D-myo-inositol 4-phosphate (1-16:0, 2-16:1) [cell envelope] ⇌ 1-phosphatidyl-1D-myo-inositol 4-phosphate (1-16:0, 2-16:1) [cytoplasm]. 1-phosphatidyl-1D-myo-inositol 4-phosphate (1-16:0, 2-16:1) transport, cell envelope-cytoplasm, no gene assigned.
- 1-phosphatidyl-1D-myo-inositol 4-phosphate (1-16:1, 2-16:1) [cell envelope] ⇌ 1-phosphatidyl-1D-myo-inositol 4-phosphate (1-16:1, 2-16:1) [cytoplasm]. 1-phosphatidyl-1D-myo-inositol 4-phosphate (1-16:1, 2-16:1) transport, cell envelope-cytoplasm, no gene assigned.
- 1-phosphatidyl-1D-myo-inositol 4-phosphate (1-18:0, 2-16:1) [cell envelope] ⇌ 1-phosphatidyl-1D-myo-inositol 4-phosphate (1-18:0, 2-16:1) [cytoplasm]. 1-phosphatidyl-1D-myo-inositol 4-phosphate (1-18:0, 2-16:1) transport, cell envelope-cytoplasm, no gene assigned.
- 1-phosphatidyl-1D-myo-inositol 4-phosphate (1-18:1, 2-16:1) [cell envelope] ⇌ 1-phosphatidyl-1D-myo-inositol 4-phosphate (1-18:1, 2-16:1) [cytoplasm]. 1-phosphatidyl-1D-myo-inositol 4-phosphate (1-18:1, 2-16:1) transport, cell envelope-cytoplasm, no gene assigned.
- 1-phosphatidyl-1D-myo-inositol 4-phosphate (1-16:0, 2-18:1) [cell envelope] ⇌ 1-phosphatidyl-1D-myo-inositol 4-phosphate (1-16:0, 2-18:1) [cytoplasm]. 1-phosphatidyl-1D-myo-inositol 4-phosphate (1-16:0, 2-18:1) transport, cell envelope-cytoplasm, no gene assigned.
- 1-phosphatidyl-1D-myo-inositol 4-phosphate (1-16:1, 2-18:1) [cell envelope] ⇌ 1-phosphatidyl-1D-myo-inositol 4-phosphate (1-16:1, 2-18:1) [cytoplasm]. 1-phosphatidyl-1D-myo-inositol 4-phosphate (1-16:1, 2-18:1) transport, cell envelope-cytoplasm, no gene assigned.
- 1-phosphatidyl-1D-myo-inositol 4-phosphate (1-18:0, 2-18:1) [cell envelope] ⇌ 1-phosphatidyl-1D-myo-inositol 4-phosphate (1-18:0, 2-18:1) [cytoplasm]. 1-phosphatidyl-1D-myo-inositol 4-phosphate (1-18:0, 2-18:1) transport, cell envelope-cytoplasm, no gene assigned.
- 1-phosphatidyl-1D-myo-inositol 4-phosphate (1-18:1, 2-18:1) [cell envelope] ⇌ 1-phosphatidyl-1D-myo-inositol 4-phosphate (1-18:1, 2-18:1) [cytoplasm]. 1-phosphatidyl-1D-myo-inositol 4-phosphate (1-18:1, 2-18:1) transport, cell envelope-cytoplasm, no gene assigned.